One subsystem of Lachnobacterium_bovis_C6A12_[LacbovC6A12_FD]-draft (thh32/MiMiC2), a genome-scale metabolic model of Lachnobacterium bovis C6A12: 30 reactions and 3 genes.

1. (3R)-3-Hydroxypalmitoyl-[acyl-carrier-protein]:NADP+ oxidoreductase, EC 1.1.1.100
   NADP + R-3-hydroxypalmitoyl-acyl-carrierprotein- <-> H+ + NADPH + 3-oxohexadecanoyl-acp  (cytosol)
   Genes: scaffold00005_106793_107506

2. (3R)-3-Hydroxyhexanoyl-[acyl-carrier-protein]:NADP+ oxidoreductase, EC 1.1.1.100
   NADP + D-3-Hydroxyhexanoyl-[acp] <-> H+ + NADPH + 3-Oxohexanoyl-[acp]  (cytosol)
   Genes: scaffold00005_106793_107506

3. (3R)-3-Hydroxybutanoyl-[acyl-carrier protein]:NADP+ oxidoreductase, EC 1.1.1.100
   NADP + (R)-3-Hydroxybutanoyl-[acyl-carrier protein] <-> H+ + NADPH + Acetoacetyl-ACP  (cytosol)
   Genes: scaffold00005_106793_107506

4. (3R)-3-Hydroxydodecanoyl-[acyl-carrier-protein]:NADP+ oxidoreductase, EC 1.1.1.100
   NADP + D-3-Hydroxydodecanoyl-[acp] <-> H+ + NADPH + 3-oxododecanoyl-acp  (cytosol)
   Genes: scaffold00005_106793_107506

5. (3R)-3-Hydroxyoctanoyl-[acyl-carrier-protein]:NADP+ oxidoreductase, EC 1.1.1.100
   NADP + (R)-3-Hydroxyoctanoyl-[acyl-carrier protein] <-> H+ + NADPH + 3-oxooctanoyl-acp  (cytosol)
   Genes: scaffold00005_106793_107506

6. (3R)-3-Hydroxytetradecanoyl-[acyl-carrier-protein]:NADP+ oxidoreductase, EC 1.1.1.100
   NADP + HMA <-> H+ + NADPH + 3-oxotetradecanoyl-acp  (cytosol)
   Genes: scaffold00005_106793_107506

7. Octanoyl-[acyl-carrier protein]:malonyl-[acyl-carrier-protein] C-acyltransferase (decarboxylating), EC 2.3.1.179, 2.3.1.41
   H+ + Octanoyl-ACP + Malonyl-acyl-carrierprotein- -> CO2 + 3-oxodecanoyl-acp + ACP  (cytosol)
   Genes: scaffold00005_107554_108795 or scaffold00005_102789_103712

8. (3R)-3-Hydroxydecanoyl-[acyl-carrier-protein]:NADP+ oxidoreductase, EC 1.1.1.100
   H+ + NADPH + 3-oxodecanoyl-acp -> NADP + (R)-3-Hydroxydecanoyl-[acyl-carrier protein]  (cytosol)
   Genes: scaffold00005_106793_107506

9. Tetradecanoyl-[acyl-carrier protein]:malonyl-[acyl-carrier-protein] C-acyltransferase (decarboxylating), EC 2.3.1.179, 2.3.1.41
   H+ + Malonyl-acyl-carrierprotein- + Myristoyl-ACP -> CO2 + 3-oxohexadecanoyl-acp + ACP  (cytosol)
   Genes: scaffold00005_107554_108795 or scaffold00005_102789_103712

10. dodecanoyl-[acyl-carrier-protein]:malonyl-[acyl-carrier-protein] C-acyltransferase (decarboxylating), EC 2.3.1.179, 2.3.1.41
   H+ + Malonyl-acyl-carrierprotein- + Dodecanoyl-ACP -> CO2 + 3-oxotetradecanoyl-acp + ACP  (cytosol)
   Genes: scaffold00005_107554_108795 or scaffold00005_102789_103712

11. butyryl-[acyl-carrier protein]:malonyl-[acyl-carrier-protein] C-acyltransferase (decarboxylating), EC 2.3.1.179, 2.3.1.41
   H+ + Malonyl-acyl-carrierprotein- + Butyryl-ACP -> CO2 + 3-Oxohexanoyl-[acp] + ACP  (cytosol)
   Genes: scaffold00005_107554_108795 or scaffold00005_102789_103712

12. Decanoyl-[acyl-carrier protein]:malonyl-[acyl-carrier-protein] C-acyltransferase (decarboxylating), EC 2.3.1.179, 2.3.1.41
   H+ + Malonyl-acyl-carrierprotein- + Decanoyl-ACP -> CO2 + 3-oxododecanoyl-acp + ACP  (cytosol)
   Genes: scaffold00005_107554_108795 or scaffold00005_102789_103712

13. hexanoyl-[acyl-carrier protein]:malonyl-[acyl-carrier-protein] C-acyltransferase (decarboxylating), EC 2.3.1.179, 2.3.1.41
   H+ + Malonyl-acyl-carrierprotein- + Hexanoyl-ACP -> CO2 + 3-oxooctanoyl-acp + ACP  (cytosol)
   Genes: scaffold00005_107554_108795 or scaffold00005_102789_103712

14. 3-oxoacyl-[acyl-carrier-protein] synthase (n-C12:1), EC 2.3.1.179, 2.3.1.41
   H+ + Malonyl-acyl-carrierprotein- + cis-dec-3-enoyl-[acyl-carrier protein] -> CO2 + ACP + 3-oxo-cis-dodec-5-enoyl-[acyl-carrier protein]  (cytosol)
   Genes: scaffold00005_107554_108795

15. 3-oxoacyl-[acyl-carrier-protein] reductase (n-C12:1), EC 1.1.1.100
   H+ + NADPH + 3-oxo-cis-dodec-5-enoyl-[acyl-carrier protein] <-> NADP + (R)-3-hydroxy-cis-dodec-5-enoyl-[acyl-carrier protein]  (cytosol)
   Genes: scaffold00005_106793_107506

16. 3-oxoacyl-[acyl-carrier-protein] synthase (n-C14:1), EC 2.3.1.179, 2.3.1.41
   H+ + Malonyl-acyl-carrierprotein- + cis-dodec-5-enoyl-[acyl-carrier protein] -> CO2 + ACP + 3-oxo-cis-myristol-7-eoyl-[acyl-carrier protein]  (cytosol)
   Genes: scaffold00005_107554_108795

17. 3-oxoacyl-[acyl-carrier-protein] reductase (n-C14:1), EC 1.1.1.100
   H+ + NADPH + 3-oxo-cis-myristol-7-eoyl-[acyl-carrier protein] <-> NADP + (R)-3-hydroxy-cis-myristol-7-eoyl-[acyl-carrier protein]  (cytosol)
   Genes: scaffold00005_106793_107506

18. 3-oxoacyl-[acyl-carrier-protein] synthase (n-C16:1), EC 2.3.1.179, 2.3.1.41
   H+ + Malonyl-acyl-carrierprotein- + Tetradecenoyl-ACP -> CO2 + ACP + 3-oxo-cis-palm-9-eoyl-[acyl-carrier protein]  (cytosol)
   Genes: scaffold00005_107554_108795

19. 3-oxoacyl-[acyl-carrier-protein] reductase (n-C16:1), EC 1.1.1.100
   H+ + NADPH + 3-oxo-cis-palm-9-eoyl-[acyl-carrier protein] <-> NADP + (R)-3-hydroxy-cis-palm-9-eoyl-[acyl-carrier protein]  (cytosol)
   Genes: scaffold00005_106793_107506

20. 3-oxoacyl-[acyl-carrier-protein] synthase (n-C18:0), EC 2.3.1.179, 2.3.1.41
   H+ + Malonyl-acyl-carrierprotein- + Palmitoyl-ACP -> CO2 + ACP + 3-Oxooctadecanoyl-[acyl-carrier protein]  (cytosol)
   Genes: scaffold00005_107554_108795

21. 3-oxoacyl-[acyl-carrier-protein] reductase (n-C18:0), EC 1.1.1.100
   H+ + NADPH + 3-Oxooctadecanoyl-[acyl-carrier protein] <-> NADP + R-3-Hydroxyoctadecanoyl-acyl-carrierprotein-  (cytosol)
   Genes: scaffold00005_106793_107506

22. 3-oxoacyl-[acyl-carrier-protein] synthase (n-C18:1), EC 2.3.1.179, 2.3.1.41
   H+ + Malonyl-acyl-carrierprotein- + Hexadecenoyl-ACP -> CO2 + ACP + 3-oxo-cis-vacc-11-enoyl-[acyl-carrier protein]  (cytosol)
   Genes: scaffold00005_107554_108795

23. 3-oxoacyl-[acyl-carrier-protein] reductase (n-C18:1), EC 1.1.1.100
   H+ + NADPH + 3-oxo-cis-vacc-11-enoyl-[acyl-carrier protein] <-> NADP + (R)-3-hydroxy-cis-vacc-11-enoyl-[acyl-carrier protein]  (cytosol)
   Genes: scaffold00005_106793_107506

24. b-ketoacyl synthetase (Iso-C14:0), EC 2.3.1.179, 2.3.1.41
   12 H+ + 8 NADPH + 4 Malonyl-acyl-carrierprotein- + Iso-C6:0 ACP -> 4 H2O + 4 CO2 + 8 NADP + 4 ACP + Iso-C14:0 ACP  (cytosol)
   Genes: scaffold00005_107554_108795

25. b-ketoacyl synthetase (Iso-C15:0), EC 2.3.1.179, 2.3.1.41
   12 H+ + 8 NADPH + 4 Malonyl-acyl-carrierprotein- + Iso-C7:0 ACP -> 4 H2O + 4 CO2 + 8 NADP + 4 ACP + iso-C15:0 ACP  (cytosol)
   Genes: scaffold00005_107554_108795

26. b-ketoacyl synthetase (C15:0), EC 2.3.1.179, 2.3.1.41
   15 H+ + 10 NADPH + 5 Malonyl-acyl-carrierprotein- + Fatty Acid (n-C5:0 ACP) -> 5 H2O + 5 CO2 + 10 NADP + 5 ACP + pentadecanoyl-ACP (n-C15:0ACP)  (cytosol)
   Genes: scaffold00005_107554_108795

27. b-ketoacyl synthetase (Iso-C16:0), EC 2.3.1.179, 2.3.1.41
   15 H+ + 10 NADPH + 5 Malonyl-acyl-carrierprotein- + Iso-C6:0 ACP -> 5 H2O + 5 CO2 + 10 NADP + 5 ACP + Iso-C16:0 ACP  (cytosol)
   Genes: scaffold00005_107554_108795

28. b-ketoacyl synthetase (C17:0), EC 2.3.1.179, 2.3.1.41
   18 H+ + 12 NADPH + 6 Malonyl-acyl-carrierprotein- + Fatty Acid (n-C5:0 ACP) -> 6 H2O + 6 CO2 + 12 NADP + 6 ACP + heptadecanoyl-ACP (n-C17:0ACP)  (cytosol)
   Genes: scaffold00005_107554_108795

29. MALONYL-ACPDECARBOX-RXN, EC 2.3.1.179, 2.3.1.41
   H+ + Malonyl-acyl-carrierprotein- -> CO2 + Acetyl-ACP  (cytosol)
   Genes: scaffold00005_107554_108795

30. Acyl-[acyl-carrier-protein]:malonyl-[acyl-carrier-protein] C-acyltransferase (decarboxylating), EC 2.3.1.179, 2.3.1.41
   H+ + Malonyl-acyl-carrierprotein- + Acetyl-ACP -> CO2 + Acetoacetyl-ACP + ACP  (cytosol)
   Genes: scaffold00005_107554_108795 or scaffold00005_102789_103712

Subsystem: (5Z)-dodecenoate biosynthesis I